UTP and CTP dephosphorylation II in Treponema bryantii NK4A124
Subsystem of Treponema_bryantii_NK4A124_[TrebryNK4A124_FD] (thh32/MiMiC2), a genome-scale metabolic model of Treponema bryantii NK4A124. It holds 3 reactions and 17 genes.

1. ATP phosphohydrolase (protein-secreting) (rxn00062_c0), EC 7.5.2.1, 3.6.3.19
   H2O + ATP -> H+ + ADP + Phosphate  (cytosol)
   Genes: ((scaffold00002_278084_279820 or scaffold00003_153300_151831) and scaffold00002_279864_281222) or scaffold00001_393194_391491 or scaffold00001_391092_389647 or scaffold00002_246952_248805 or scaffold00002_245375_246880 or scaffold00005_219759_220826 or scaffold00008_65425_64715 or scaffold00009_111568_110582 or scaffold00010_110641_108923 or scaffold00012_63848_62382 or scaffold00012_84084_85670 or scaffold00014_27443_28609 or scaffold00017_38613_40073 or scaffold00017_36362_38191
   KEGG R00086; MetaNetX MNXR96131

2. UTP:ammonia ligase(ADP-forming) (rxn00410_c0), EC 6.3.4.2
   ATP + NH3 + UTP -> 2 H+ + ADP + Phosphate + CTP  (cytosol)
   Genes: scaffold00010_17430_19046
   KEGG R00571; MetaNetX MNXR96944

3. UTP:L-glutamine amido-ligase (ADP-forming) (rxn00412_c0), EC 6.3.4.2
   H2O + ATP + L-Glutamine + UTP -> 2 H+ + ADP + Phosphate + L-Glutamate + CTP  (cytosol)
   Genes: scaffold00010_17430_19046
   KEGG R00573; MetaNetX MNXR96945

Genes: scaffold00002_278084_279820, scaffold00003_153300_151831, scaffold00002_279864_281222, scaffold00001_393194_391491, scaffold00001_391092_389647, scaffold00002_246952_248805, scaffold00002_245375_246880, scaffold00005_219759_220826, scaffold00008_65425_64715, scaffold00009_111568_110582, scaffold00010_110641_108923, scaffold00012_63848_62382, scaffold00012_84084_85670, scaffold00014_27443_28609, scaffold00017_38613_40073, scaffold00017_36362_38191, scaffold00010_17430_19046